One subsystem of AGORA2 Escherichia coli O08, a genome-scale metabolic model of Escherichia coli O08, version 2.01: 3 reactions and 3 genes.

1. 3-Hydroxy-OPC4-CoA :NAD+ Oxidoreductase
   3-Hydroxy-OPC4-CoA + Nicotinamide adenine dinucleotide ⇌ 3-Oxo-OPC4-CoA + proton + Nicotinamide adenine dinucleotide - reduced  (cytosol)
   Genes: C202_RS12835 or C202_RS16935 or C202_RS05425

2. 3-Hydroxy-OPC6-CoA:NAD+ Oxidoreductase
   3-Hydroxy-OPC6-CoA + Nicotinamide adenine dinucleotide ⇌ 3-Oxo-OPC6-CoA + proton + Nicotinamide adenine dinucleotide - reduced  (cytosol)
   Genes: C202_RS12835 or C202_RS16935 or C202_RS05425

3. 3-Hydroxy-OPC8-CoA:NAD+ Oxidoreductase
   3-Hydroxy-OPC8-CoA + Nicotinamide adenine dinucleotide ⇌ 3-Oxo-OPC8-CoA + proton + Nicotinamide adenine dinucleotide - reduced  (cytosol)
   Genes: C202_RS12835 or C202_RS16935 or C202_RS05425

Genes: C202_RS12835, C202_RS16935, C202_RS05425

Subsystem: Fatty acid biosynthesis